Cardiolipin Biosynthesis CL(a-15:0/i-15:0/18:2(9Z,11Z)/25:0) (PW535355)

Organism: Mus musculus
Category: Metabolic
Propagated by homology from PW411404

Summary:
Cardiolipin (CL) is an important component of the inner mitochondrial membrane where it constitutes about 20% of the total lipid composition. It is essential for the optimal function of numerous enzymes that are involved in mitochondrial energy metabolism (Wikipedia). Cardiolipin biosynthesis occurs mainly in the mitochondria, but there also exists an alternative synthesis route for CDP-diacylglycerol that takes place in the endoplasmic reticulum. This second route may supplement this pathway. All membrane-localized enzymes are coloured dark green in the image. First, dihydroxyacetone phosphate (or glycerone phosphate) from glycolysis is used by the cytosolic enzyme glycerol-3-phosphate dehydrogenase [NAD(+)] to synthesize sn-glycerol 3-phosphate. Second, the mitochondrial outer membrane enzyme glycerol-3-phosphate acyltransferase esterifies an acyl-group to the sn-1 position of sn-glycerol 3-phosphate to form 1-acyl-sn-glycerol 3-phosphate (lysophosphatidic acid or LPA). Third, the enzyme 1-acyl-sn-glycerol-3-phosphate acyltransferase converts LPA into phosphatidic acid (PA or 1,2-diacyl-sn-glycerol 3-phosphate) by esterifying an acyl-group to the sn-2 position of the glycerol backbone. PA is then transferred to the inner mitochondrial membrane to continue cardiolipin synthesis. Fourth, magnesium-dependent phosphatidate cytidylyltransferase catalyzes the conversion of PA into CDP-diacylglycerol. Fifth, CDP-diacylglycerol--glycerol-3-phosphate 3-phosphatidyltransferase synthesizes phosphatidylglycerophosphate (PGP). Sixth, phosphatidylglycerophosphatase and protein-tyrosine phosphatase dephosphorylates PGP to form phosphatidylglycerol (PG). Last, cardiolipin synthase catalyzes the synthesis of cardiolipin by transferring a phosphatidyl group from a second CDP-diacylglycerol to PG. It requires a divalent metal cation cofactor.